One subsystem of C_beijerinckii_791 (DriesClose/Validation-PaRMMoSaHN), a genome-scale metabolic model of an organism or community that the file does not name: 3 reactions and 2 genes.

- Homocysteine + BET -> L-Methionine + Dimethylglycine in the cytosol. Trimethylaminoacetate:L-homosysteine S-methyltransferase (EC 2.1.1.5), encoded by HFBJIN_07570. KEGG R02821; MetaNetX MNXR96250.
- H2O + Glycine + 5-10-Methylenetetrahydrofolate <-> L-Serine + Tetrahydrofolate in the cytosol. 5,10-Methylenetetrahydrofolate:glycine hydroxymethyltransferase (EC 2.1.2.1), encoded by HFBJIN_09645. KEGG R00945; MetaNetX MNXR100142.
- L-Serine + H4MPT -> H2O + Glycine + 5,10-Methylenetetrahydromethanopterin in the cytosol. 5,10-methylenetetrahydromethanopterin:glycine hydroxymethyltransferase (EC 2.1.2.1), encoded by HFBJIN_09645. Closed in the default model.

Subsystem: glycine betaine degradation II (mammalian)